AGORA2 Escherichia coli PA31: Purine catabolism
Organism: Escherichia coli PA31
14 reactions and 15 genes.

1. 5aizc decarboxylase, EC 4.1.1.21
   5-amino-1-(5-phospho-D-ribosyl)imidazole-4-carboxylate + H+ → 5-amino-1-(5-phospho-D-ribosyl)imidazole + CO2  (cytosol)
   Genes: (ECPA31_RS21845 and ECPA31_RS21850) or ECPA31_RS21850 or ECPA31_RS21845

2. Adenosine Deaminase, EC 3.5.4.4
   Adenosine + H2O + H+ → Inosine + Ammonium  (cytosol)
   Genes: ECPA31_RS14765

3. Purine-Nucleoside Phosphorylase (Inosine), EC 2.4.2.1, 2.4.2.15
   Inosine + phosphate ⇌ Hypoxanthine + alpha-D-Ribose 1-phosphate  (cytosol)
   Genes: ECPA31_RS00195

4. Purine-Nucleoside Phosphorylase (Deoxyinosine), EC 2.4.2.1, 2.4.2.4
   Deoxyinosine + phosphate ⇌ 2-Deoxy-D-ribose 1-phosphate + Hypoxanthine  (cytosol)
   Genes: ECPA31_RS00195

5. Purine-Nucleoside Phosphorylase (Deoxyadenosine), EC 2.4.2.1
   2-deoxyadenosine + phosphate ⇌ 2-Deoxy-D-ribose 1-phosphate + Adenine  (cytosol)
   Genes: ECPA31_RS00195

6. Purine-Nucleoside Phosphorylase (Deoxyguanosine), EC 2.4.2.1, 2.4.2.4
   Deoxyguanosine + phosphate ⇌ 2-Deoxy-D-ribose 1-phosphate + Guanine  (cytosol)
   Genes: ECPA31_RS00195

7. Guanine Deaminase, EC 3.5.4.3
   Guanine + H2O + H+ → Ammonium + Xanthine  (cytosol)
   Genes: ECPA31_RS07675

8. Xanthine phosphoribosyltransferase, reversible, EC 2.4.2.22, 2.4.2.8
   Diphosphate + Xanthosine 5-phosphate ⇌ 5-Phospho-alpha-D-ribose 1-diphosphate + Xanthine  (cytosol)
   Genes: ECPA31_RS23835 or ECPA31_RS12875

9. Xanthine:NAD+ Oxidoreductase, EC 1.17.1.4
   H2O + NAD+ + Xanthine → H+ + NADH + Urate  (cytosol)
   Genes: ECPA31_RS23130 or (ECPA31_RS07745 and ECPA31_RS07750 and ECPA31_RS07755)

10. Purine-Nucleoside Phosphorylase (Guanosine), EC 2.4.2.1, 2.4.2.15
   Guanosine + phosphate ⇌ Guanine + alpha-D-Ribose 1-phosphate  (cytosol)
   Genes: ECPA31_RS00195

11. adenosine hydrolase, EC 3.2.2.8
   Adenosine + H2O → Adenine + D-ribose  (cytosol)
   Genes: ECPA31_RS11225 or ECPA31_RS24290

12. 5-Nucleotidase (IMP), EC 3.1.3.5, 3.1.3.99
   H2O + IMP → Inosine + phosphate  (cytosol)
   Genes: ECPA31_RS22085

13. ureidoglycolate dehydrogenase, EC 1.1.1.154
   NAD+ + (-)-Ureidoglycolate → H+ + NADH + Oxalureate  (cytosol)
   Genes: ECPA31_RS21875

14. (S)-urdglyc[c]:nad[c]P+ oxidoreductase, EC 1.1.1.154
   NADP+ + (-)-Ureidoglycolate ⇌ H+ + NADPH + Oxalureate  (cytosol)
   Genes: ECPA31_RS21875

Genes: ECPA31_RS21845, ECPA31_RS21850, ECPA31_RS14765, ECPA31_RS11225, ECPA31_RS24290, ECPA31_RS07675, ECPA31_RS22085, ECPA31_RS00195, ECPA31_RS21875, ECPA31_RS23835, ECPA31_RS12875, ECPA31_RS23130, ECPA31_RS07745, ECPA31_RS07750, ECPA31_RS07755